One subsystem of Ruminococcus_gnavus (ChildrenGutMicrobialGEMs), a genome-scale metabolic model of Mediterraneibacter gnavus: 4 reactions.

- NAD + Glycerol <=> H+ + NADH + Glycerone in the cyrosol. Glycerol:NAD+ oxidoreductase (EC 1.1.1.6), no gene assigned.
- NAD + Glycerol <=> H+ + NADH + D-Glyceraldehyde in the cyrosol. Glycerol:NAD+ oxidoreductase (EC 1.1.1.-), no gene assigned.
- H2O + NAD + D-Glyceraldehyde => 2 H+ + NADH + Glycerate in the cyrosol. D-Glyceraldehyde:NAD+ oxidoreductase (EC 1.2.1.3), no gene assigned.
- ATP + Glycerol <=> ADP + Glycerol-3-phosphate in the cyrosol. ATP:glycerol 3-phosphotransferase (EC 2.7.1.30), no gene assigned.

Subsystem: Glycerolipid metabolism